# Cardiolipin Biosynthesis CL(i-14:0/17:0/a-17:0/23:0) (SMP0691048)

Organism: Rattus norvegicus
Category: Metabolite Pathway / Metabolic
Propagated by homology from SMP0237493

## Description
Cardiolipin (CL) is an important component of the inner mitochondrial membrane where it constitutes about 20% of the total lipid composition. It is essential for the optimal function of numerous enzymes that are involved in mitochondrial energy metabolism (Wikipedia). Cardiolipin biosynthesis occurs mainly in the mitochondria, but there also exists an alternative synthesis route for CDP-diacylglycerol that takes place in the endoplasmic reticulum. This second route may supplement this pathway. All membrane-localized enzymes are coloured dark green in the image. First, dihydroxyacetone phosphate (or glycerone phosphate) from glycolysis is used by the cytosolic enzyme glycerol-3-phosphate dehydrogenase [NAD(+)] to synthesize sn-glycerol 3-phosphate. Second, the mitochondrial outer membrane enzyme glycerol-3-phosphate acyltransferase esterifies an acyl-group to the sn-1 position of sn-glycerol 3-phosphate to form 1-acyl-sn-glycerol 3-phosphate (lysophosphatidic acid or LPA). Third, the enzyme 1-acyl-sn-glycerol-3-phosphate acyltransferase converts LPA into phosphatidic acid (PA or 1,2-diacyl-sn-glycerol 3-phosphate) by esterifying an acyl-group to the sn-2 position of the glycerol backbone. PA is then transferred to the inner mitochondrial membrane to continue cardiolipin synthesis. Fourth, magnesium-dependent phosphatidate cytidylyltransferase catalyzes the conversion of PA into CDP-diacylglycerol. Fifth, CDP-diacylglycerol--glycerol-3-phosphate 3-phosphatidyltransferase synthesizes phosphatidylglycerophosphate (PGP). Sixth, phosphatidylglycerophosphatase and protein-tyrosine phosphatase dephosphorylates PGP to form phosphatidylglycerol (PG). Last, cardiolipin synthase catalyzes the synthesis of cardiolipin by transferring a phosphatidyl group from a second CDP-diacylglycerol to PG. It requires a divalent metal cation cofactor.

## References
PMID 15057822, PMID 22673903, PMID 15489334, PMID 15632090